SRR9220337.asm1 (Gibbons-Lab/2021_microbiome_course_data): Redox Metabolism
Organism: an organism or community that the file does not name
7 reactions and 10 genes.
The model file names no subsystems; reactions are grouped by the subsystem or pathway that their identifiers have in BiGG, VMH, KEGG or MetaCyc, so a group may be only a fragment of its pathway.

reaction | equation | compartment | EC | gene rule | PMID
ALDD1: Aldehyde dehydrogenase  formaldehyde  NAD | Formaldehyde + H2O + Nicotinamide adenine dinucleotide => Formate + 2 H+ + Nicotinamide adenine dinucleotide - reduced | cytosol | 1.2.1.46 | k141_642_28 or k141_678_7 or k141_815_17 | -
CYTBD2 | 2 H+ [cytosol] + Menaquinol 8 [cytosol] + 0.5 O2 [cytosol] => H2O [cytosol] + 2 H+ [extracellular space] + Menaquinone 8 [cytosol] | several | - | k141_16_40 and k141_19_29 and k141_655_87 | -
FCOAH2: Formyl coa hydrolase | Formyl-CoA(4-) + H2O => Coenzyme A + Formate + H+ | cytosol | 3.1.2.10 | k141_578_81 | -
MYCTR | 2 Mycothiol (reduced) + Nicotinamide adenine dinucleotide phosphate <=> H+ + Mycothiol (oxidized - dimer) + Nicotinamide adenine dinucleotide phosphate - reduced | cytosol | - | k141_382_15 | -
MYCTR2 | Oxidized glutathione + 2 Mycothiol (reduced) => 2 Reduced glutathione + Mycothiol (oxidized - dimer) | cytosol | - | k141_382_15 | -
CMCBTFL | Carboxymycobactin T (R=8 carbon, final carbon is carboxyl group) [cytosol] + Iron (Fe3+) [extracellular space] => Iron(III) chelated carboxymycobactin T (R=8 carbon, final carbon is carboxyl group) [cytosol] | several | - | k141_384_2 and k141_388_2 | -
CMCBTFU | Iron(III) chelated carboxymycobactin T (R=8 carbon, final carbon is carboxyl group) => Carboxymycobactin T (R=8 carbon, final carbon is carboxyl group) + Iron (Fe3+) + H+ | cytosol | - | k141_384_2 and k141_388_2 | -

Genes: k141_642_28, k141_678_7, k141_815_17, k141_384_2, k141_388_2, k141_16_40, k141_19_29, k141_655_87, k141_578_81, k141_382_15